Drug metabolism - other enzymes in Clostridiales bacterium CIM:MAG 491 (metagenomic species pangenome msp_0725)
Subsystem of Gut microbiome atlas model msp_0725, a genome-scale metabolic model of Clostridiales bacterium CIM:MAG 491 (metagenomic species pangenome msp_0725). It holds 5 reactions.
The model file names no subsystems; reactions are grouped by the subsystem or pathway that their identifiers have in BiGG, VMH, KEGG or MetaCyc, so a group may be only a fragment of its pathway.

- NH3 + Doxifluridine → H2O + H+ + 5'-Deoxy-5-fluorocytidine in the cytosol. 5'-deoxy-5-fluorocytidine aminohydrolase (EC 3.5.4.5), no gene assigned.
- PRPP + 5-FU → PPi + 5-Fluorouridine monophosphate in the cytosol. 5-fluorouridine monophosphate:diphosphate (EC 2.4.2.10), no gene assigned.
- ATP + 5-Fluorouridine ⇌ ADP + 5-Fluorouridine monophosphate in the cytosol. ATP:5-fluorouridine 5'-phosphotransferase (EC 2.7.1.48), no gene assigned.
- H2O + NAD + 6-Thioinosine 5'-monophosphate ⇌ NADH + H+ + 6-Thioxanthine 5'-monophosphate in the cytosol. 6-thioinosine 5'-monophosphate:NAD+ oxidoreductase (EC 1.1.1.205), no gene assigned.
- PPi + AMP + L-Glutamate + H+ + 6-Thioguanosine monophosphate → H2O + ATP + L-Glutamine + 6-Thioxanthine 5'-monophosphate in the cytosol. 6-thioxanthine 5'-monophosphate:L-glutamine amido-ligase (EC 6.3.5.2), no gene assigned.